NceranaeBRL01 (maureencarey/paradigm): Transport
Organism: an organism or community that the file does not name
101 reactions and 17 genes.
The model file names no subsystems; reactions are grouped by the subsystem or pathway that their identifiers have in BiGG, VMH, KEGG or MetaCyc, so a group may be only a fragment of its pathway.

1. Molybdate transport via ABC system (MOBDabc), EC 3.6.3.29
   ATP [cytosol] + H2O [cytosol] + Molybdate [extracellular space] → ADP [cytosol] + H+ [cytosol] + Molybdate [cytosol] + Phosphate [cytosol]
   Genes: NCER_101105-t26_1-p1

2. Sulfate transport via ABC system (SULabc), EC 3.6.3.25
   ATP [cytosol] + H2O [cytosol] + Sulfate [extracellular space] → ADP [cytosol] + H+ [cytosol] + Phosphate [cytosol] + Sulfate [cytosol]
   Genes: NCER_101105-t26_1-p1

3. Thiosulfate transport via ABC system (TSULabc), EC 3.6.3.25
   ATP [cytosol] + H2O [cytosol] + Thiosulfate [extracellular space] → ADP [cytosol] + H+ [cytosol] + Phosphate [cytosol] + Thiosulfate [cytosol]
   Genes: NCER_101105-t26_1-p1

4. D galactose transport in via proton symport (GALt2)
   D-Galactose [extracellular space] + H+ [extracellular space] → D-Galactose [cytosol] + H+ [cytosol]
   Genes: NCER_101601-t26_1-p1

5. Iron (III) transport via ABC system (FE3abc), EC 3.6.3.30
   ATP [cytosol] + Iron (Fe3+) [extracellular space] + H2O [cytosol] → ADP [cytosol] + Iron (Fe3+) [cytosol] + H+ [cytosol] + Phosphate [cytosol]
   Genes: NCER_100095-t26_1-p1

6. D-xylose transport in via proton symport (XYLt2)
   H+ [extracellular space] + D-Xylose [extracellular space] → H+ [cytosol] + D-Xylose [cytosol]
   Genes: NCER_101601-t26_1-p1

7. Na+/K+ Exchanging ATPase (NaKt_1), EC 3.6.3.9
   ATP [cytosol] + H2O [cytosol] + Potassium [extracellular space] + Sodium [cytosol] → ADP [cytosol] + H+ [cytosol] + Potassium [cytosol] + Sodium [extracellular space] + Phosphate [cytosol]
   Genes: NCER_101005-t26_1-p1

8. Calcium efflux  via ABC system (CA2abc1), EC 3.6.3.8
   ATP [cytosol] + Calcium [cytosol] + H2O [cytosol] → ADP [cytosol] + Calcium [extracellular space] + H+ [cytosol] + Phosphate [cytosol]
   Genes: NCER_101005-t26_1-p1

9. Ferrichrome transport via ABC system (FERRICHabc)
   ATP [cytosol] + Ferrichrome C24H38FeN9O11 [extracellular space] + H2O [cytosol] → ADP [cytosol] + Ferrichrome C24H38FeN9O11 [cytosol] + H+ [cytosol] + Phosphate [cytosol]
   Genes: NCER_100318-t26_1-p1

10. Cobalt transport via ABC system (COabc)
   ATP [cytosol] + Co2+ [extracellular space] + H2O [cytosol] → ADP [cytosol] + Co2+ [cytosol] + H+ [cytosol] + Phosphate [cytosol]
   Genes: NCER_102007-t26_1-p1

11. Zinc transport via ABC system (ZNabc), EC 3.6.3.5
   ATP [cytosol] + H2O [cytosol] + Zinc [extracellular space] → ADP [cytosol] + H+ [cytosol] + Phosphate [cytosol] + Zinc [cytosol]
   Genes: NCER_102007-t26_1-p1

12. Iron (II) transport via ABC system (FE2abc)
   ATP [cytosol] + Fe2+ [extracellular space] + H2O [cytosol] → ADP [cytosol] + Fe2+ [cytosol] + H+ [cytosol] + Phosphate [cytosol]
   Genes: NCER_101380-t26_1-p1

13. L-arabinose transport via proton symport (ARBt2r)
   L-Arabinose [extracellular space] + H+ [extracellular space] → L-Arabinose [cytosol] + H+ [cytosol]
   Genes: NCER_101601-t26_1-p1

14. Heme transport via ABC system (HEMEti), EC 3.6.3.41
   ATP [cytosol] + H2O [cytosol] + Protoheme C34H30FeN4O4 [extracellular space] → ADP [cytosol] + H+ [cytosol] + Protoheme C34H30FeN4O4 [cytosol] + Phosphate [cytosol]

15. D-glucose transport via ABC system (GLCabc), EC 3.6.3.17
   ATP [cytosol] + D-Glucose [extracellular space] + H2O [cytosol] → ADP [cytosol] + D-Glucose [cytosol] + H+ [cytosol] + Phosphate [cytosol]

16. Magnesium transport via ABC system (MG2abc), EC 3.6.3.2
   ATP [cytosol] + H2O [cytosol] + Magnesium [extracellular space] → ADP [cytosol] + H+ [cytosol] + Magnesium [cytosol] + Phosphate [cytosol]

17. ATP synthase three protons for one ATP (ATPS3r)
   ADP [cytosol] + 3 H+ [extracellular space] + Phosphate [cytosol] → ATP [cytosol] + H2O [cytosol] + 2 H+ [cytosol]

18. Nickel transport via ABC system (NIabc), EC 3.6.3.24
   ATP [cytosol] + H2O [cytosol] + Nickel [extracellular space] → ADP [cytosol] + H+ [cytosol] + Nickel [cytosol] + Phosphate [cytosol]

19. Manganese transport in via proton symport (MNt2)
   H+ [extracellular space] + Manganese [extracellular space] → H+ [cytosol] + Manganese [cytosol]

20. Maltotriose transport via ABC system (MALTTRabc), EC 3.6.3
   ATP [cytosol] + H2O [cytosol] + Maltotriose [extracellular space] → ADP [cytosol] + H+ [cytosol] + Maltotriose [cytosol] + Phosphate [cytosol]

21. D-galactose transport via ABC system (GALabc), EC 3.6.3.17
   ATP [cytosol] + D-Galactose [extracellular space] + H2O [cytosol] → ADP [cytosol] + D-Galactose [cytosol] + H+ [cytosol] + Phosphate [cytosol]

22. L-cysteine transport via ABC system (CYSabc), EC 3.6.3.21
   ATP [cytosol] + L-Cysteine [extracellular space] + H2O [cytosol] → ADP [cytosol] + L-Cysteine [cytosol] + H+ [cytosol] + Phosphate [cytosol]

23. Maltose transport via ABC system (MALTabc), EC 3.6.3.19
   ATP [cytosol] + H2O [cytosol] + Maltose [extracellular space] → ADP [cytosol] + H+ [cytosol] + Maltose [cytosol] + Phosphate [cytosol]

24. Maltohexaose transport via ABC system (MALTHXabc)
   ATP [cytosol] + H2O [cytosol] + Maltohexaose [extracellular space] → ADP [cytosol] + H+ [cytosol] + Maltohexaose [cytosol] + Phosphate [cytosol]

25. Potassium ABC transporter (Kabc), EC 3.6.3.10, 3.6.3.12
   ATP [cytosol] + H2O [cytosol] + Potassium [extracellular space] → ADP [cytosol] + H+ [cytosol] + Potassium [cytosol] + Phosphate [cytosol]

26. Pyrophosphate energized proton pump (PPA_1), EC 3.6.1.1
   H2O [cytosol] + Diphosphate [cytosol] → H+ [extracellular space] + 2 Phosphate [cytosol]

27. Ferrichrome transport via ABC system (periplasm) (FECRMabcppc)
   ATP [cytosol] + Ferrichrome [extracellular space] + H2O [cytosol] → ADP [cytosol] + Ferrichrome [cytosol] + H+ [cytosol] + Phosphate [cytosol]
   Genes: NCER_100637-t26_1-p1

28. Ferric 2,3-dihydroxybenzoylserine transport via ABC system (periplasm) (FE3DHBZSabcppc)
   ATP [cytosol] + Ferric 2,3-dihydroxybenzoylserine [extracellular space] + H2O [cytosol] → ADP [cytosol] + Ferric 2,3-dihydroxybenzoylserine [cytosol] + H+ [cytosol] + Phosphate [cytosol]
   Genes: NCER_102117-t26_1-p1

29. Ferroxamine transport via ABC system (periplasm) (FEOXAMabcppc)
   ATP [cytosol] + Generic ferrioxamine-Fe-III [extracellular space] + H2O [cytosol] → ADP [cytosol] + Generic ferrioxamine-Fe-III [cytosol] + H+ [cytosol] + Phosphate [cytosol]
   Genes: NCER_100637-t26_1-p1

30. Arabinose modified core oligosaccharide lipid A transport via ABC system (periplasm to extracellular) (ACOLIPAabctexc)
   4-Amino-4-deoxy-L-arabinose modified core oligosaccharide lipid A [extracellular space] + ATP [cytosol] + H2O [cytosol] → 4-Amino-4-deoxy-L-arabinose modified core oligosaccharide lipid A [cytosol] + ADP [cytosol] + H+ [cytosol] + Phosphate [cytosol]
   Genes: NCER_100318-t26_1-p1

31. Fe-enterobactin transport via ABC system (periplasm) (FEENTERabcppc)
   ATP [cytosol] + Fe-enterobactin [extracellular space] + H2O [cytosol] → ADP [cytosol] + Fe-enterobactin [cytosol] + H+ [cytosol] + Phosphate [cytosol]
   Genes: NCER_102117-t26_1-p1

32. Enterobacterial common antigen (x4) core oligosaccharide lipid A transport via ABC system (periplasm to extracellular) (ECA4COLIPAabctexc)
   ATP [cytosol] + (enterobacterial common antigen)x4 core oligosaccharide lipid A [extracellular space] + H2O [cytosol] → ADP [cytosol] + (enterobacterial common antigen)x4 core oligosaccharide lipid A [cytosol] + H+ [cytosol] + Phosphate [cytosol]
   Genes: NCER_100318-t26_1-p1

33. Fatty-acid-CoA ligase (dodecanoate transport via vectoral Co-A coupling) (FACOAL120t2ppc)
   ATP [cytosol] + Coenzyme A [cytosol] + Dodecanoate (n-C12:0) [extracellular space] + H+ [extracellular space] → AMP [cytosol] + Dodecanoyl-CoA (n-C12:0CoA) [cytosol] + H+ [cytosol] + Diphosphate [cytosol]
   Genes: NCER_101315-t26_1-p1

34. Fatty-acid-CoA ligase (octanoate transport via vectoral Co-A coupling) (FACOAL80t2ppc)
   ATP [cytosol] + Coenzyme A [cytosol] + H+ [extracellular space] + Octanoate (n-C8:0) [extracellular space] → AMP [cytosol] + H+ [cytosol] + Octanoyl-CoA (n-C8:0CoA) [cytosol] + Diphosphate [cytosol]
   Genes: NCER_101315-t26_1-p1

35. Phosphatidate transport via ABC system (n-C14:0, periplasm) (PA140abcppc)
   ATP [cytosol] + H2O [cytosol] + 1,2-ditetradecanoyl-sn-glycerol 3-phosphate [cytosol] → ADP [cytosol] + H+ [cytosol] + 1,2-ditetradecanoyl-sn-glycerol 3-phosphate [extracellular space] + Phosphate [cytosol]
   Genes: NCER_100032-t26_1-p1 or NCER_100668-t26_1-p1 or NCER_100673-t26_1-p1 or NCER_100674-t26_1-p1

36. Phosphatidate transport via ABC system (n-C16:0, periplasm) (PA160abcppc)
   ATP [cytosol] + H2O [cytosol] + 1,2-dihexadecanoyl-sn-glycerol 3-phosphate [cytosol] → ADP [cytosol] + H+ [cytosol] + 1,2-dihexadecanoyl-sn-glycerol 3-phosphate [extracellular space] + Phosphate [cytosol]
   Genes: NCER_100032-t26_1-p1 or NCER_100668-t26_1-p1 or NCER_100673-t26_1-p1 or NCER_100674-t26_1-p1

37. Iron transport from ferric-dicitrate via ABC system (periplasm) (FE3DCITabcppc)
   ATP [cytosol] + Fe(III)dicitrate [extracellular space] + H2O [cytosol] → ADP [cytosol] + 2 Citrate [cytosol] + Iron (Fe3+) [cytosol] + H+ [cytosol] + Phosphate [cytosol]
   Genes: NCER_100637-t26_1-p1

38. Salmochelin S4 Fe III transport via ABC system periplasm (SALCHS4FEabcppc)
   ATP [cytosol] + H2O [cytosol] + Salmochelin-S4-Fe-III [extracellular space] → ADP [cytosol] + H+ [cytosol] + Phosphate [cytosol] + Salmochelin-S4-Fe-III [cytosol]
   Genes: NCER_102117-t26_1-p1

39. Phosphatidylglycerol transport via ABC system (n-C16:0, periplasm) (PG160abcppc)
   ATP [cytosol] + H2O [cytosol] + Phosphatidylglycerol (dihexadecanoyl, n-C16:0) [cytosol] → ADP [cytosol] + H+ [cytosol] + Phosphatidylglycerol (dihexadecanoyl, n-C16:0) [extracellular space] + Phosphate [cytosol]
   Genes: NCER_100032-t26_1-p1 or NCER_100668-t26_1-p1 or NCER_100673-t26_1-p1 or NCER_100674-t26_1-p1

40. Phosphatidylglycerophosphate transport via ABC system (n-C12:0, periplasm) (PGP120abcppc)
   ATP [cytosol] + H2O [cytosol] + Phosphatidylglycerophosphate (didodecanoyl, n-C12:0) [cytosol] → ADP [cytosol] + H+ [cytosol] + Phosphatidylglycerophosphate (didodecanoyl, n-C12:0) [extracellular space] + Phosphate [cytosol]
   Genes: NCER_100032-t26_1-p1 or NCER_100668-t26_1-p1 or NCER_100673-t26_1-p1 or NCER_100674-t26_1-p1

41. Phosphatidylglycerophosphate transport via ABC system (n-C14:1, periplasm) (PGP141abcppc)
   ATP [cytosol] + H2O [cytosol] + Phosphatidylglycerophosphate (ditetradec-7-enoyl, n-C14:1) [cytosol] → ADP [cytosol] + H+ [cytosol] + Phosphatidylglycerophosphate (ditetradec-7-enoyl, n-C14:1) [extracellular space] + Phosphate [cytosol]
   Genes: NCER_100032-t26_1-p1 or NCER_100668-t26_1-p1 or NCER_100673-t26_1-p1 or NCER_100674-t26_1-p1

42. Salmochelin s2 Fe III transport via ABC system periplasm (SALCHS2FEabcppc)
   ATP [cytosol] + H2O [cytosol] + Salmochelin-S2-Fe-III [extracellular space] → ADP [cytosol] + H+ [cytosol] + Phosphate [cytosol] + Salmochelin-S2-Fe-III [cytosol]
   Genes: NCER_102117-t26_1-p1

43. Core oligosaccharide lipid A diphosphate transport via ABC system (periplasm to extracellular) (COLIPAPabctexc)
   ATP [cytosol] + Core oligosaccharide lipid A diphosphate [extracellular space] + H2O [cytosol] → ADP [cytosol] + Core oligosaccharide lipid A diphosphate [cytosol] + H+ [cytosol] + Phosphate [cytosol]
   Genes: NCER_100318-t26_1-p1

44. Phosphoethanolamine lipid A transport via ABC system (periplasm to extracellular) (ENLIPAabctexc)
   ATP [cytosol] + Phosphoethanolamine KDO(2)-lipid (A) [extracellular space] + H2O [cytosol] → ADP [cytosol] + Phosphoethanolamine KDO(2)-lipid (A) [cytosol] + H+ [cytosol] + Phosphate [cytosol]
   Genes: NCER_100318-t26_1-p1

45. Phosphatidate transport via ABC system (n-C12:0, periplasm) (PA120abcppc)
   ATP [cytosol] + H2O [cytosol] + 1,2-didodecanoyl-sn-glycerol 3-phosphate [cytosol] → ADP [cytosol] + H+ [cytosol] + 1,2-didodecanoyl-sn-glycerol 3-phosphate [extracellular space] + Phosphate [cytosol]
   Genes: NCER_100032-t26_1-p1 or NCER_100668-t26_1-p1 or NCER_100673-t26_1-p1 or NCER_100674-t26_1-p1

46. Phosphatidate transport via ABC system (n-C18:0, periplasm) (PA180abcppc)
   ATP [cytosol] + H2O [cytosol] + 1,2-dioctadecanoyl-sn-glycerol 3-phosphate [cytosol] → ADP [cytosol] + H+ [cytosol] + 1,2-dioctadecanoyl-sn-glycerol 3-phosphate [extracellular space] + Phosphate [cytosol]
   Genes: NCER_100032-t26_1-p1 or NCER_100668-t26_1-p1 or NCER_100673-t26_1-p1 or NCER_100674-t26_1-p1

47. Phosphatidate transport via ABC system (n-C18:1, periplasm) (PA181abcppc)
   ATP [cytosol] + H2O [cytosol] + 1,2-dioctadec-11-enoyl-sn-glycerol 3-phosphate [cytosol] → ADP [cytosol] + H+ [cytosol] + 1,2-dioctadec-11-enoyl-sn-glycerol 3-phosphate [extracellular space] + Phosphate [cytosol]
   Genes: NCER_100032-t26_1-p1 or NCER_100668-t26_1-p1 or NCER_100673-t26_1-p1 or NCER_100674-t26_1-p1

48. Fatty-acid-CoA ligase (tetradecanoate transport via vectoral Co-A coupling) (FACOAL140t2ppc)
   ATP [cytosol] + Coenzyme A [cytosol] + H+ [extracellular space] + Tetradecanoate (n-C14:0) [extracellular space] → AMP [cytosol] + H+ [cytosol] + Diphosphate [cytosol] + Tetradecanoyl-CoA (n-C14:0CoA) [cytosol]
   Genes: NCER_101315-t26_1-p1

49. Fatty-acid-CoA ligase (tetradecenoate transport via vectoral Co-A coupling) (FACOAL141t2ppc)
   ATP [cytosol] + Coenzyme A [cytosol] + H+ [extracellular space] + Tetradecenoate (n-C14:1) [extracellular space] → AMP [cytosol] + H+ [cytosol] + Diphosphate [cytosol] + Tetradecenoyl-CoA (n-C14:1CoA) [cytosol]
   Genes: NCER_101315-t26_1-p1

50. Fatty-acid-CoA ligase (hexadecanoate transport via vectoral Co-A coupling) (FACOAL160t2ppc)
   ATP [cytosol] + Coenzyme A [cytosol] + H+ [extracellular space] + Hexadecanoate (n-C16:0) [extracellular space] → AMP [cytosol] + H+ [cytosol] + Palmitoyl-CoA (n-C16:0CoA) [cytosol] + Diphosphate [cytosol]
   Genes: NCER_101315-t26_1-p1

51. Fatty-acid-CoA ligase (octadecenoate transport via vectoral Co-A coupling) (FACOAL181t2ppc)
   ATP [cytosol] + Coenzyme A [cytosol] + H+ [extracellular space] + Octadecenoate (n-C18:1) [extracellular space] → AMP [cytosol] + H+ [cytosol] + Octadecenoyl-CoA (n-C18:1CoA) [cytosol] + Diphosphate [cytosol]
   Genes: NCER_101315-t26_1-p1

52. Fatty-acid-CoA ligase (hexanoate transport via vectoral Co-A coupling) (FACOAL60t2ppc)
   ATP [cytosol] + Coenzyme A [cytosol] + H+ [extracellular space] + Hexanoate (n-C6:0) [extracellular space] → AMP [cytosol] + H+ [cytosol] + Hexanoyl-CoA (n-C6:0CoA) [cytosol] + Diphosphate [cytosol]
   Genes: NCER_101315-t26_1-p1

53. Mercury (Hg+2) ABC transporter (periplasm) (HG2abcppc)
   ATP [cytosol] + H2O [cytosol] + Mercury charged 2 [cytosol] → ADP [cytosol] + H+ [cytosol] + Mercury charged 2 [extracellular space] + Phosphate [cytosol]
   Genes: NCER_101270-t26_1-p1

54. Phosphatidylglycerol transport via ABC system (n-C14:1, periplasm) (PG141abcppc)
   ATP [cytosol] + H2O [cytosol] + Phosphatidylglycerol (ditetradec-7-enoyl, n-C14:1) [cytosol] → ADP [cytosol] + H+ [cytosol] + Phosphatidylglycerol (ditetradec-7-enoyl, n-C14:1) [extracellular space] + Phosphate [cytosol]
   Genes: NCER_100032-t26_1-p1 or NCER_100668-t26_1-p1 or NCER_100673-t26_1-p1 or NCER_100674-t26_1-p1

55. Phosphatidylglycerol transport via ABC system (n-C18:0, periplasm) (PG180abcppc)
   ATP [cytosol] + H2O [cytosol] + Phosphatidylglycerol (dioctadecanoyl, n-C18:0) [cytosol] → ADP [cytosol] + H+ [cytosol] + Phosphatidylglycerol (dioctadecanoyl, n-C18:0) [extracellular space] + Phosphate [cytosol]
   Genes: NCER_100032-t26_1-p1 or NCER_100668-t26_1-p1 or NCER_100673-t26_1-p1 or NCER_100674-t26_1-p1

56. Phosphatidylglycerophosphate transport via ABC system (n-C14:0, periplasm) (PGP140abcppc)
   ATP [cytosol] + H2O [cytosol] + Phosphatidylglycerophosphate (ditetradecanoyl, n-C14:0) [cytosol] → ADP [cytosol] + H+ [cytosol] + Phosphatidylglycerophosphate (ditetradecanoyl, n-C14:0) [extracellular space] + Phosphate [cytosol]
   Genes: NCER_100032-t26_1-p1 or NCER_100668-t26_1-p1 or NCER_100673-t26_1-p1 or NCER_100674-t26_1-p1

57. Fatty-acid-CoA ligase (decanoate transport via vectoral Co-A coupling) (FACOAL100t2ppc)
   ATP [cytosol] + Coenzyme A [cytosol] + Decanoate (n-C10:0) [extracellular space] + H+ [extracellular space] → AMP [cytosol] + Decanoyl-CoA (n-C10:0CoA) [cytosol] + H+ [cytosol] + Diphosphate [cytosol]
   Genes: NCER_101315-t26_1-p1

58. Fatty-acid-CoA ligase (hexadecenoate transport via vectoral Co-A coupling) (FACOAL161t2ppc)
   ATP [cytosol] + Coenzyme A [cytosol] + H+ [extracellular space] + Hexadecenoate (n-C16:1) [extracellular space] → AMP [cytosol] + H+ [cytosol] + Hexadecenoyl-CoA (n-C16:1CoA) [cytosol] + Diphosphate [cytosol]
   Genes: NCER_101315-t26_1-p1

59. Fatty-acid-CoA ligase (octadecanoate transport via vectoral Co-A coupling) (FACOAL180t2ppc)
   ATP [cytosol] + Coenzyme A [cytosol] + H+ [extracellular space] + Octadecanoate (n-C18:0) [extracellular space] → AMP [cytosol] + H+ [cytosol] + Diphosphate [cytosol] + Stearoyl-CoA (n-C18:0CoA) [cytosol]
   Genes: NCER_101315-t26_1-p1

60. Coprogen transport via ABC system (periplasm) (CPGNabcppc)
   ATP [cytosol] + Coprogen [extracellular space] + H2O [cytosol] → ADP [cytosol] + Coprogen [cytosol] + H+ [cytosol] + Phosphate [cytosol]
   Genes: NCER_100637-t26_1-p1

61. Iron (III) transport via ABC system (GTP) (periplasm) (FE3Gabcppc)
   Iron (Fe3+) [extracellular space] + GTP [cytosol] + H2O [cytosol] → Iron (Fe3+) [cytosol] + GDP [cytosol] + H+ [cytosol] + Phosphate [cytosol]
   Genes: NCER_100942-t26_1-p1

62. Ferric-dicitrate transport via ABC system (periplasm) (FE3HOXabcppc)
   ATP [cytosol] + Fe(III)hydroxamate [extracellular space] + H2O [cytosol] → ADP [cytosol] + Fe(III)hydroxamate [cytosol] + H+ [cytosol] + Phosphate [cytosol]
   Genes: NCER_100637-t26_1-p1

63. Phosphatidate transport via ABC system (n-C14:1, periplasm) (PA141abcppc)
   ATP [cytosol] + H2O [cytosol] + 1,2-ditetradec-7-enoyl-sn-glycerol 3-phosphate [cytosol] → ADP [cytosol] + H+ [cytosol] + 1,2-ditetradec-7-enoyl-sn-glycerol 3-phosphate [extracellular space] + Phosphate [cytosol]
   Genes: NCER_100032-t26_1-p1 or NCER_100668-t26_1-p1 or NCER_100673-t26_1-p1 or NCER_100674-t26_1-p1

64. Aerobactin transport via ABC system (periplasm) (ARBTNabcppc)
   Aerobactin [extracellular space] + ATP [cytosol] + H2O [cytosol] → ADP [cytosol] + Aerobactin [cytosol] + H+ [cytosol] + Phosphate [cytosol]
   Genes: NCER_100637-t26_1-p1

65. Geobacter metallireucens modelified lipid A transport via ABC system (periplasm) (GM1LIPAabcppc)
   ATP [cytosol] + H2O [cytosol] + Heptosyl-glucosyl-heptosyl-heptosyl-kdo2-lipidA [cytosol] → ADP [cytosol] + H+ [cytosol] + Heptosyl-glucosyl-heptosyl-heptosyl-kdo2-lipidA [extracellular space] + Phosphate [cytosol]
   Genes: NCER_100668-t26_1-p1

66. Geobacter metallireucens modelified lipid A transport via ABC system (periplasm) (GM2LIPAabcppc)
   ATP [cytosol] + H2O [cytosol] + Heptosyl-glucosyl-heptosyl-heptosyl-kdo2-lipidA (glucosediamine) [cytosol] → ADP [cytosol] + H+ [cytosol] + Heptosyl-glucosyl-heptosyl-heptosyl-kdo2-lipidA (glucosediamine) [extracellular space] + Phosphate [cytosol]
   Genes: NCER_100668-t26_1-p1

67. 1,4-alpha-D-glucan transport via ABC system (periplasm) (14GLUCANabcppc)
   1,4-alpha-D-glucan [extracellular space] + ATP [cytosol] + H2O [cytosol] → 1,4-alpha-D-glucan [cytosol] + ADP [cytosol] + H+ [cytosol] + Phosphate [cytosol]
   Genes: NCER_100095-t26_1-p1

68. O16 antigen (x4) core oligosaccharide lipid A transport via ABC system (periplasm to extracellular) (O16A4COLIPAabctexc)
   ATP [cytosol] + H2O [cytosol] + (O16 antigen)x4 core oligosaccharide lipid A [extracellular space] → ADP [cytosol] + H+ [cytosol] + (O16 antigen)x4 core oligosaccharide lipid A [cytosol] + Phosphate [cytosol]
   Genes: NCER_100318-t26_1-p1

69. Phosphatidylglycerol transport via ABC system (n-C12:0, periplasm) (PG120abcppc)
   ATP [cytosol] + H2O [cytosol] + Phosphatidylglycerol (didodecanoyl, n-C12:0) [cytosol] → ADP [cytosol] + H+ [cytosol] + Phosphatidylglycerol (didodecanoyl, n-C12:0) [extracellular space] + Phosphate [cytosol]
   Genes: NCER_100032-t26_1-p1 or NCER_100668-t26_1-p1 or NCER_100673-t26_1-p1 or NCER_100674-t26_1-p1

70. Phosphatidylglycerol transport via ABC system (n-C14:0, periplasm) (PG140abcppc)
   ATP [cytosol] + H2O [cytosol] + Phosphatidylglycerol (ditetradecanoyl, n-C14:0) [cytosol] → ADP [cytosol] + H+ [cytosol] + Phosphatidylglycerol (ditetradecanoyl, n-C14:0) [extracellular space] + Phosphate [cytosol]
   Genes: NCER_100032-t26_1-p1 or NCER_100668-t26_1-p1 or NCER_100673-t26_1-p1 or NCER_100674-t26_1-p1

71. Phosphatidylglycerol transport via ABC system (n-C18:1, periplasm) (PG181abcppc)
   ATP [cytosol] + H2O [cytosol] + Phosphatidylglycerol (dioctadec-11-enoyl, n-C18:1) [cytosol] → ADP [cytosol] + H+ [cytosol] + Phosphatidylglycerol (dioctadec-11-enoyl, n-C18:1) [extracellular space] + Phosphate [cytosol]
   Genes: NCER_100032-t26_1-p1 or NCER_100668-t26_1-p1 or NCER_100673-t26_1-p1 or NCER_100674-t26_1-p1

72. Phosphatidylglycerophosphate transport via ABC system (n-C16:1, periplasm) (PGP161abcppc)
   ATP [cytosol] + H2O [cytosol] + Phosphatidylglycerophosphate (dihexadec-9-enoyl, n-C16:1) [cytosol] → ADP [cytosol] + H+ [cytosol] + Phosphatidylglycerophosphate (dihexadec-9-enoyl, n-C16:1) [extracellular space] + Phosphate [cytosol]
   Genes: NCER_100032-t26_1-p1 or NCER_100668-t26_1-p1 or NCER_100673-t26_1-p1 or NCER_100674-t26_1-p1

73. Phosphatidylglycerophosphate transport via ABC system (n-C18:0, periplasm) (PGP180abcppc)
   ATP [cytosol] + H2O [cytosol] + Phosphatidylglycerophosphate (dioctadecanoyl, n-C18:0) [cytosol] → ADP [cytosol] + H+ [cytosol] + Phosphatidylglycerophosphate (dioctadecanoyl, n-C18:0) [extracellular space] + Phosphate [cytosol]
   Genes: NCER_100032-t26_1-p1 or NCER_100668-t26_1-p1 or NCER_100673-t26_1-p1 or NCER_100674-t26_1-p1

74. Phosphatidate transport via ABC system (n-C16:1, periplasm) (PA161abcppc)
   ATP [cytosol] + H2O [cytosol] + 1,2-dihexadec-9-enoyl-sn-glycerol 3-phosphate [cytosol] → ADP [cytosol] + H+ [cytosol] + 1,2-dihexadec-9-enoyl-sn-glycerol 3-phosphate [extracellular space] + Phosphate [cytosol]
   Genes: NCER_100032-t26_1-p1 or NCER_100668-t26_1-p1 or NCER_100673-t26_1-p1 or NCER_100674-t26_1-p1

75. Phosphatidylglycerol transport via ABC system (n-C16:1, periplasm) (PG161abcppc)
   ATP [cytosol] + H2O [cytosol] + Phosphatidylglycerol (dihexadec-9-enoyl, n-C16:1) [cytosol] → ADP [cytosol] + H+ [cytosol] + Phosphatidylglycerol (dihexadec-9-enoyl, n-C16:1) [extracellular space] + Phosphate [cytosol]
   Genes: NCER_100032-t26_1-p1 or NCER_100668-t26_1-p1 or NCER_100673-t26_1-p1 or NCER_100674-t26_1-p1

76. Phosphatidylglycerophosphate transport via ABC system (n-C16:0, periplasm) (PGP160abcppc)
   ATP [cytosol] + H2O [cytosol] + Phosphatidylglycerophosphate (dihexadecanoyl, n-C16:0) [cytosol] → ADP [cytosol] + H+ [cytosol] + Phosphatidylglycerophosphate (dihexadecanoyl, n-C16:0) [extracellular space] + Phosphate [cytosol]
   Genes: NCER_100032-t26_1-p1 or NCER_100668-t26_1-p1 or NCER_100673-t26_1-p1 or NCER_100674-t26_1-p1

77. Phosphatidylglycerophosphate transport via ABC system (n-C18:1, periplasm) (PGP181abcppc)
   ATP [cytosol] + H2O [cytosol] + Phosphatidylglycerophosphate (dioctadec-11-enoyl, n-C18:1) [cytosol] → ADP [cytosol] + H+ [cytosol] + Phosphatidylglycerophosphate (dioctadec-11-enoyl, n-C18:1) [extracellular space] + Phosphate [cytosol]
   Genes: NCER_100032-t26_1-p1 or NCER_100668-t26_1-p1 or NCER_100673-t26_1-p1 or NCER_100674-t26_1-p1

78. Protein_t
   protein [cytosol] → protein [extracellular]

79. ethanolaminephosphotransferase (ETHAPT)
   CDPethanolamine + 0.01 diacylglycerols (total) ⇌ CMP + H+ + 0.01 Phosphatidylethanolamine  (cytosol)

80. lipid5
   Phosphatidylethanolamine ⇌ Phosphatidylethanolamine (didodecanoyl, n-C12:0) + Phosphatidylethanolamine (ditetradecanoyl, n-C14:0) + Phosphatidylethanolamine (ditetradec-7-enoyl, n-C14:1) + Phosphatidylethanolamine (dihexadecanoyl, n-C16:0) + Phosphatidylethanolamine (dihexadec-9enoyl, n-C16:1) + Phosphatidylethanolamine (dioctadecanoyl, n-C18:0) + Phosphatidylethanolamine (dioctadec-11-enoyl, n-C18:1)  (cytosol)

81. Phosphatidylethanolamine transport via ABC system (n-C12:0, periplasm) (PE120abcppc)
   ATP [cytosol] + H2O [cytosol] + Phosphatidylethanolamine (didodecanoyl, n-C12:0) [cytosol] → ADP [cytosol] + H+ [cytosol] + Phosphatidylethanolamine (didodecanoyl, n-C12:0) [extracellular space] + Phosphate [cytosol]
   Genes: NCER_100032-t26_1-p1 or NCER_100668-t26_1-p1 or NCER_100673-t26_1-p1 or NCER_100674-t26_1-p1

82. Phosphatidylethanolamine transport via ABC system (n-C14:0, periplasm) (PE140abcppc)
   ATP [cytosol] + H2O [cytosol] + Phosphatidylethanolamine (ditetradecanoyl, n-C14:0) [cytosol] → ADP [cytosol] + H+ [cytosol] + Phosphatidylethanolamine (ditetradecanoyl, n-C14:0) [extracellular space] + Phosphate [cytosol]
   Genes: NCER_100032-t26_1-p1 or NCER_100668-t26_1-p1 or NCER_100673-t26_1-p1 or NCER_100674-t26_1-p1

83. Phosphatidylethanolamine transport via ABC system (n-C14:1, periplasm) (PE141abcppc)
   ATP [cytosol] + H2O [cytosol] + Phosphatidylethanolamine (ditetradec-7-enoyl, n-C14:1) [cytosol] → ADP [cytosol] + H+ [cytosol] + Phosphatidylethanolamine (ditetradec-7-enoyl, n-C14:1) [extracellular space] + Phosphate [cytosol]
   Genes: NCER_100032-t26_1-p1 or NCER_100668-t26_1-p1 or NCER_100673-t26_1-p1 or NCER_100674-t26_1-p1

84. Phosphatidylethanolamine transport via ABC system (n-C16:0, periplasm) (PE160abcppc)
   ATP [cytosol] + H2O [cytosol] + Phosphatidylethanolamine (dihexadecanoyl, n-C16:0) [cytosol] → ADP [cytosol] + H+ [cytosol] + Phosphatidylethanolamine (dihexadecanoyl, n-C16:0) [extracellular space] + Phosphate [cytosol]
   Genes: NCER_100032-t26_1-p1 or NCER_100668-t26_1-p1 or NCER_100673-t26_1-p1 or NCER_100674-t26_1-p1

85. Phosphatidylethanolamine transport via ABC system (n-C16:1, periplasm) (PE161abcppc)
   ATP [cytosol] + H2O [cytosol] + Phosphatidylethanolamine (dihexadec-9enoyl, n-C16:1) [cytosol] → ADP [cytosol] + H+ [cytosol] + Phosphatidylethanolamine (dihexadec-9enoyl, n-C16:1) [extracellular space] + Phosphate [cytosol]
   Genes: NCER_100032-t26_1-p1 or NCER_100668-t26_1-p1 or NCER_100673-t26_1-p1 or NCER_100674-t26_1-p1

86. Phosphatidylethanolamine transport via ABC system (n-C18:0, periplasm) (PE180abcppc)
   ATP [cytosol] + H2O [cytosol] + Phosphatidylethanolamine (dioctadecanoyl, n-C18:0) [cytosol] → ADP [cytosol] + H+ [cytosol] + Phosphatidylethanolamine (dioctadecanoyl, n-C18:0) [extracellular space] + Phosphate [cytosol]
   Genes: NCER_100032-t26_1-p1 or NCER_100668-t26_1-p1 or NCER_100673-t26_1-p1 or NCER_100674-t26_1-p1

87. Phosphatidylethanolamine transport via ABC system (n-C18:1, periplasm) (PE181abcppc)
   ATP [cytosol] + H2O [cytosol] + Phosphatidylethanolamine (dioctadec-11-enoyl, n-C18:1) [cytosol] → ADP [cytosol] + H+ [cytosol] + Phosphatidylethanolamine (dioctadec-11-enoyl, n-C18:1) [extracellular space] + Phosphate [cytosol]
   Genes: NCER_100032-t26_1-p1 or NCER_100668-t26_1-p1 or NCER_100673-t26_1-p1 or NCER_100674-t26_1-p1

88. Facilitated diffusion (r0963)
   Folate [extracellular space] ⇌ Folate [cytosol]

89. L glutamate transport via proton symport  reversible (GLUt2r)
   L-Glutamate [extracellular space] + H+ [extracellular space] ⇌ L-Glutamate [cytosol] + H+ [cytosol]

90. Copper export via ATPase (Cut1), EC 3.6.3.4
   ATP [cytosol] + Copper [cytosol] + H2O [cytosol] → ADP [cytosol] + Copper [extracellular space] + H+ [cytosol] + Phosphate [cytosol]
   Genes: NCER_101270-t26_1-p1 or NCER_101371-t26_1-p1

91. Copper transport via ABC system (Cuabc), EC 3.6.3.4
   ATP [cytosol] + Copper [extracellular space] + H2O [cytosol] → ADP [cytosol] + Copper [cytosol] + H+ [cytosol] + Phosphate [cytosol]
   Genes: NCER_101270-t26_1-p1

92. CD2abc2, EC 3.6.3.46
   ATP [cytosol] + Cadmium [extracellular space] + H2O [cytosol] → ADP [cytosol] + Cadmium [cytosol] + H+ [cytosol] + Phosphate [cytosol]
   Genes: NCER_101270-t26_1-p1

93. Cadmium transport out via ABC system (CD2abc1), EC 3.6.3.3, 3.6.3.46
   ATP [cytosol] + Cadmium [cytosol] + H2O [cytosol] → ADP [cytosol] + Cadmium [extracellular space] + H+ [cytosol] + Phosphate [cytosol]
   Genes: NCER_101270-t26_1-p1 or NCER_101371-t26_1-p1

94. Lipid (cold) A transport via ABC system (periplasm) (LIPACabcppc)
   ATP [cytosol] + H2O [cytosol] + Cold adapted KDO(2)-lipid (A) [cytosol] → ADP [cytosol] + H+ [cytosol] + Cold adapted KDO(2)-lipid (A) [extracellular space] + Phosphate [cytosol]
   Genes: NCER_100032-t26_1-p1 or NCER_100673-t26_1-p1 or NCER_100674-t26_1-p1

95. Cold lipid A transport via ABC system (periplasm to extracellular) (CLIPAabctexc)
   ATP [cytosol] + H2O [cytosol] + Cold adapted KDO(2)-lipid (A) [extracellular space] → ADP [cytosol] + H+ [cytosol] + Cold adapted KDO(2)-lipid (A) [cytosol] + Phosphate [cytosol]
   Genes: NCER_100318-t26_1-p1

96. Lipid A transport via ABC system (periplasm) (LIPAabcppc)
   ATP [cytosol] + H2O [cytosol] + KDO(2)-lipid (A) [cytosol] → ADP [cytosol] + H+ [cytosol] + KDO(2)-lipid (A) [extracellular space] + Phosphate [cytosol]
   Genes: NCER_100032-t26_1-p1 or NCER_100668-t26_1-p1 or NCER_100673-t26_1-p1 or NCER_100674-t26_1-p1

97. Lipid A transport via ABC system (periplasm to extracellular) (LIPAabctexc)
   ATP [cytosol] + H2O [cytosol] + KDO(2)-lipid (A) [extracellular space] → ADP [cytosol] + H+ [cytosol] + KDO(2)-lipid (A) [cytosol] + Phosphate [cytosol]
   Genes: NCER_100318-t26_1-p1

98. Core oligosaccharide lipid A transport via ABC system (periplasm) (COLIPAabcppc)
   ATP [cytosol] + Core oligosaccharide lipid A [cytosol] + H2O [cytosol] → ADP [cytosol] + Core oligosaccharide lipid A [extracellular space] + H+ [cytosol] + Phosphate [cytosol]
   Genes: NCER_100032-t26_1-p1 or NCER_100673-t26_1-p1 or NCER_100674-t26_1-p1

99. Core oligosaccharide lipid A transport via ABC system (periplasm to extracellular) (COLIPAabctexc)
   ATP [cytosol] + Core oligosaccharide lipid A [extracellular space] + H2O [cytosol] → ADP [cytosol] + Core oligosaccharide lipid A [cytosol] + H+ [cytosol] + Phosphate [cytosol]
   Genes: NCER_100318-t26_1-p1

100. KDO(2)-lipid IV A transport via ABC system (periplasm) (K2L4Aabcppc)
   ATP [cytosol] + H2O [cytosol] + KDO(2)-lipid IV(A) [cytosol] → ADP [cytosol] + H+ [cytosol] + KDO(2)-lipid IV(A) [extracellular space] + Phosphate [cytosol]
   Genes: NCER_100032-t26_1-p1 or NCER_100668-t26_1-p1 or NCER_100673-t26_1-p1 or NCER_100674-t26_1-p1

101. KDO(2)-lipid IV A transport via ABC system (periplasm to extracellular) (K2L4Aabctexc)
   ATP [cytosol] + H2O [cytosol] + KDO(2)-lipid IV(A) [extracellular space] → ADP [cytosol] + H+ [cytosol] + KDO(2)-lipid IV(A) [cytosol] + Phosphate [cytosol]
   Genes: NCER_100318-t26_1-p1

Genes: NCER_101105-t26_1-p1, NCER_101601-t26_1-p1, NCER_101270-t26_1-p1, NCER_101371-t26_1-p1, NCER_100095-t26_1-p1, NCER_101005-t26_1-p1, NCER_100318-t26_1-p1, NCER_102007-t26_1-p1, NCER_101380-t26_1-p1, NCER_100637-t26_1-p1, NCER_102117-t26_1-p1, NCER_100032-t26_1-p1, NCER_100673-t26_1-p1, NCER_100674-t26_1-p1, NCER_100668-t26_1-p1, NCER_101315-t26_1-p1, NCER_100942-t26_1-p1